488.146 (emmamglass/PATHGENN): Valine, leucine and isoleucine biosynthesis
Organism: Neisseria mucosa
17 reactions and 11 genes.
The model file names no subsystems; reactions are grouped by the subsystem or pathway that their identifiers have in BiGG, VMH, KEGG or MetaCyc, so a group may be only a fragment of its pathway.
The model names genes by KEGG entries, such as rub:GBA63_11955. These are probably homologs, not this organism's own genes.

1. (S)-2-acetolactate pyruvate-lyase (carboxylating) (rxn30334_c), EC 2.2.1.6, 4.1.3.18
   2 Pyruvate + H+ → CO2 + (2S)-2-hydroxy-2-methyl-3-oxobutanoate  (cytosol)
   Genes: rub:GBA63_11955 or nfv:FAH67_00530 or nla:NLA_7060

2. (R)-2,3-Dihydroxy-3-methylbutanoate:NADP+ oxidoreductase (isomerizing) (rxn35351_c), EC 1.1.1.86
   NADPH + H+ + (2S)-2-hydroxy-2-methyl-3-oxobutanoate ⇌ NADP + (2R)-2,3-dihydroxy-3-methylbutanoate  (cytosol)
   Genes: nfv:FAH67_00520

3. (R)-2,3-Dihydroxy-3-methylbutanoate hydro-lyase (rxn35527_c), EC 4.2.1.9
   (2R)-2,3-dihydroxy-3-methylbutanoate → 3-Methyl-2-oxobutanoate + H2O  (cytosol)
   Genes: nsf:FAH66_03250

4. Valine--Pyruvate Aminotransferase (rxn29946_c), EC 2.6.1.66
   L-Valine + Pyruvate ⇌ L-Alanine + 3-Methyl-2-oxobutanoate  (cytosol)
   Genes: nfv:FAH67_05190 or nsi:A6J88_00300

5. 2-Isopropylmalate Synthase (rxn30151_c), EC 2.3.3.13, 4.1.3.12
   H2O + Acetyl-CoA + 3-Methyl-2-oxobutanoate → CoA + H+ + 2-Isopropylmalate  (cytosol)
   Genes: nfv:FAH67_03575

6. Isopropylmalate Isomerase (rxn27543_c), EC 4.2.1.33
   2-Isopropylmalate ⇌ 2-Isopropylmaleate + H2O  (cytosol)
   Genes: nsf:FAH66_03865 or nsf:FAH66_03850

7. Isopropylmalate Isomerase (rxn33015_c), EC 4.2.1.33
   3-Isopropylmalate ⇌ H2O + 2-Isopropylmaleate  (cytosol)
   Genes: nsf:FAH66_03865 or nsf:FAH66_03850

8. (S)-2-Acetolactate methylmutase (rxn32500_c), EC 1.1.1.86, 5.4.99.3
   (2S)-2-hydroxy-2-methyl-3-oxobutanoate ⇌ 2-Oxo-3-hydroxyisovalerate  (cytosol)
   Genes: nfv:FAH67_00520

9. (R)-2,3-Dihydroxy-3-methylbutanoate:NADP+ oxidoreductase (rxn31783_c), EC 1.1.1.86
   NADP + 2,3-Dihydroxy-isovalerate ⇌ NADPH + H+ + 2-Oxo-3-hydroxyisovalerate  (cytosol)
   Genes: nfv:FAH67_00520

10. Dihydroxy-Acid Dehydratase (rxn27818_c), EC 4.2.1.9
   2,3-Dihydroxy-3-methylvalerate → 3MOP + H2O  (cytosol)
   Genes: nsf:FAH66_03250

11. (R)-2-Methylmalate Hydro-Lyase (rxn32196_c), EC 4.2.1.35
   D-Citramalate ⇌ H2O + Citraconate  (cytosol)
   Genes: nsf:FAH66_03865 or nsf:FAH66_03850

12. 2-methylmaleate hydratase (rxn33387_c)
   Citraconate + H2O ⇌ D-erythro-3-Methylmalate  (cytosol)
   Genes: nsf:FAH66_03865 or nsf:FAH66_03850

13. (2R,3S)-3-methylmalate:NAD+ oxidoreductase (rxn32091_c), EC 1.1.1.85
   NAD + D-erythro-3-Methylmalate → NADH + CO2 + 2-Oxobutyrate  (cytosol)
   Genes: nla:NLA_10860

14. Acetolactate Synthase (rxn27667_c), EC 2.2.1.6
   Pyruvate + H+ + 2-Oxobutyrate ⇌ CO2 + 2-Aceto-2-hydroxybutanoate  (cytosol)
   Genes: rub:GBA63_11955 or nfv:FAH67_00530 or nla:NLA_7060

15. (S)-2-Aceto-2-hydroxybutanoate:NADP+ oxidoreductase (isomerizing) (rxn32798_c), EC 1.1.1.86, 5.4.99.3
   2-Aceto-2-hydroxybutanoate ⇌ (R)-3-Hydroxy-3-methyl-2-oxopentanoate  (cytosol)
   Genes: nfv:FAH67_00520

16. (R)-2,3-Dihydroxy-3-methylpentanoate:NADP+ oxidoreductase (rxn31982_c), EC 1.1.1.86
   NADP + 2,3-Dihydroxy-3-methylvalerate ⇌ NADPH + H+ + (R)-3-Hydroxy-3-methyl-2-oxopentanoate  (cytosol)
   Genes: nfv:FAH67_00520

17. (2R,3S)-3-isopropylmalate:NAD+ oxidoreductase (rxn37956_c), EC 1.1.1.85
   NAD + 3-Isopropylmalate ⇌ 2-isopropyl-3-oxosuccinate + NADH + H+  (cytosol)
   Genes: nla:NLA_10860

Genes: rub:GBA63_11955, nfv:FAH67_00530, nla:NLA_7060, nsf:FAH66_03250, nfv:FAH67_05190, nsi:A6J88_00300, nsf:FAH66_03865, nsf:FAH66_03850, nfv:FAH67_03575, nla:NLA_10860, nfv:FAH67_00520